# Quorum sensing - Halorubrum sp. BOL3-1
KEGG pathway halb02024
Organism: Halorubrum sp. BOL3-1 (Prokaryotes > Archaea > Methanobacteriota > Halorubrum)
The steps and any description are KEGG's general ones. This genome's genes are matched to them by orthology.
Class: Cellular Processes > Cellular community - prokaryotes

Genes
EKH57_08645: anthranilate synthase component I family protein [K01657; EC 4.1.3.27]
trpE (EKH57_06125): anthranilate synthase component I [K01657; EC 4.1.3.27]
EKH57_15415: anthranilate synthase component I family protein [K01657; EC 4.1.3.27]
EKH57_06120: aminodeoxychorismate/anthranilate synthase component II [K01658; EC 4.1.3.27]
EKH57_15420: aminodeoxychorismate/anthranilate synthase component II [K01658; EC 4.1.3.27]
EKH57_08650: aminodeoxychorismate/anthranilate synthase component II [K01658; EC 4.1.3.27]
EKH57_13785: ABC transporter permease [K02053]
EKH57_01985: ABC transporter substrate-binding protein [K01999]
EKH57_01170: ABC transporter substrate-binding protein [K01999]
EKH57_03780: branched-chain amino acid ABC transporter permease [K01997]
EKH57_01970: branched-chain amino acid ABC transporter permease [K01997]
EKH57_15160: branched-chain amino acid ABC transporter permease [K01997]
EKH57_01190: branched-chain amino acid ABC transporter permease [K01997]
EKH57_01195: branched-chain amino acid ABC transporter permease [K01998]
EKH57_01965: branched-chain amino acid ABC transporter permease [K01998]
EKH57_03775: branched-chain amino acid ABC transporter permease [K01998]
EKH57_15165: branched-chain amino acid ABC transporter permease [K01998]
EKH57_01200: ABC transporter ATP-binding protein [K01995]
EKH57_03770: ABC transporter ATP-binding protein [K01995]
EKH57_01980: ABC transporter ATP-binding protein [K01995]
EKH57_15170: ABC transporter ATP-binding protein [K01995]
EKH57_15175: ABC transporter ATP-binding protein [K01996]
EKH57_01975: ABC transporter ATP-binding protein [K01996]
EKH57_03765: ABC transporter ATP-binding protein [K01996]
EKH57_01205: ABC transporter ATP-binding protein [K01996]
EKH57_11145: N-acyl homoserine lactonase family protein [K13075; EC 3.1.1.81]
EKH57_08930: PKD domain-containing protein [K20276]
EKH57_03275: long-chain fatty acid--CoA ligase [K01897; EC 6.2.1.3]
EKH57_11685: ABC transporter substrate-binding protein [K02035]
EKH57_11735: ABC transporter substrate-binding protein [K02035]
EKH57_11780: ABC transporter substrate-binding protein [K02035]
EKH57_10010: ABC transporter substrate-binding protein [K02035]
EKH57_04625: ABC transporter substrate-binding protein [K02035]
EKH57_09630: peptide ABC transporter substrate-binding protein [K02035]
EKH57_11680: ABC transporter permease [K02033]
EKH57_11785: ABC transporter permease [K02033]
EKH57_10005: ABC transporter permease [K02033]
EKH57_07950: ABC transporter permease [K02033]
EKH57_07990: ABC transporter permease [K02033]
EKH57_04630: ABC transporter permease [K02033]
EKH57_09625: ABC transporter permease [K02033]
EKH57_11675: ABC transporter permease [K02034]
EKH57_11790: ABC transporter permease [K02034]
EKH57_10000: ABC transporter permease [K02034]
EKH57_07955: ABC transporter permease [K02034]
EKH57_07985: ABC transporter permease [K02034]
EKH57_04635: ABC transporter permease [K02034]
EKH57_09620: ABC transporter permease [K02034]
EKH57_11670: ABC transporter ATP-binding protein [K02031]
EKH57_11775: ABC transporter ATP-binding protein [K02031]
EKH57_09990: ABC transporter ATP-binding protein [K02031]
EKH57_07960: ABC transporter ATP-binding protein [K02031]
EKH57_07980: ABC transporter ATP-binding protein [K02031]
EKH57_04640: ABC transporter ATP-binding protein [K02031]
EKH57_09615: ABC transporter ATP-binding protein [K02031]
EKH57_07975: ATP-binding cassette domain-containing protein [K02032]
secY (EKH57_13045): preprotein translocase subunit SecY [K03076]
EKH57_08850: signal recognition particle protein [K03106; EC 3.6.5.4]
